A KEGG organism pathway
Organism: Salmonella enterica subsp. enterica serovar Typhimurium 798 (Prokaryotes > Bacteria > Enterobacteria > Salmonella)
Projected from a reference pathway through KEGG orthologs, so not all of it need apply to this organism.

Interactions and regulation (reference wiring, genes placed by orthology):
  Key: -> activation, -| inhibition, => induced expression, =| repressed expression, --- binding, -+- dissociation, ..> indirect effect, -/- lost interaction, ... state change.
  UMN798_3456 [qseC] -> UMN798_3455 [qseB]; kdpE; yfhA (phosphorylation)
  UMN798_3455 [qseB] => flhD; flhC
  UMN798_2768 [glrK] -> yfhA (phosphorylation)
  luxS is linked to R-THMF (relation type not given)
  R-THMF is linked to ydeW (relation type not given)
  ydeW =| UMN798_4417 [lsrA]; UMN798_4420 [lsrB]; UMN798_4418 [lsrC]; ydeZ; yneB; UMN798_4422 [lsrG]; ydeV; ydeW
  sdiA => UMN798_2546 [gadC]
  UMN798_1791 [gmr] ..> UMN798_2909 [bapA]
  cap => zur

Genes:
  luxS (UMN798_3061): S-ribosylhomocysteinase [K07173; EC 4.4.1.21]
  hfQ (UMN798_4722): host factor-I protein(HF-I) [K03666]
  trpE (UMN798_1814): anthranilate synthase component I [K01657; EC 4.1.3.27]
  aroG (UMN798_0824): phospho-2-dehydro-3-deoxyheptonate aldolase (DAHP synthetase) phenylalanine repressible [K01626; EC 2.5.1.54]
  aroH (UMN798_1403): 3-deoxy-D-arabinoheptulosonate 7-phosphate synthase [K01626; EC 2.5.1.54]
  aroF (UMN798_2877): phospho-2-dehydro-3-deoxyheptonate aldolase, tyr-sensitive [K01626; EC 2.5.1.54]
  UMN798_3456: putative two-component system sensor histidine kinase [K07645; EC 2.7.13.3]
  UMN798_3455: putative two-component system response regulator [K07666]
  UMN798_2768: putative sensor kinase protein [K07711; EC 2.7.13.3]
  yfhA (UMN798_2766): putative transcriptional regulator [K07715]
  flhD (UMN798_2030): Transcriptional activator flhD [K02403]
  flhC (UMN798_2029): flagellar transcriptional activator [K02402]
  kdpE (UMN798_0761): KDP operon transcriptional regulatory protein [K07667]
  sdiA (UMN798_2057): cell-division regulatory protein [K07782]
  UMN798_2546: putative amino acid transporter [K20265]
  UMN798_4420: putative ABC transport protein, solute-binding component [K10555]
  UMN798_4418: putative ABC transporter permease protein [K10556]
  ydeZ (UMN798_4419): putative ABC transporter, membrane component [K10557]
  UMN798_4417: putative ABC transporter ATP-binding protein [K10558]
  ydeV (UMN798_4415): putative sugar kinase [K11216; EC 2.7.1.189]
  ydeW (UMN798_4416): putative regulatory protein [K11531]
  yneB (UMN798_4421): putative aldolase [K08321; EC 2.3.1.245]
  UMN798_4422: hypothetical protein [K11530; EC 5.3.1.32]
  livK (UMN798_3868): leucine-specific binding protein [K01999]
  livJ (UMN798_3871): leu/ile/val/thr-binding protein [K01999]
  livH (UMN798_3867): high-affinity branched-chain amino acid transport system permease protein [K01997]
  livM (UMN798_3866): high-affinity branched-chain amino acid transport system permease protein [K01998]
  livG (UMN798_3865): high-affinity branched-chain amino acid transport ATP-binding protein [K01995]
  livF (UMN798_3864): high-affinity branched-chain amino acid transport ATP-binding protein [K01996]
  rcsA (UMN798_2091): colanic acid capsullar biosynthesis activation protein A [K07781]
  UMN798_1791: hypothetical protein [K14051; EC 3.1.4.52]
  UMN798_2909: large repetitive protein [K20276]
  fadD (UMN798_1914): long-chain-fatty-acid--CoA ligase [K01897; EC 6.2.1.3]
  cap (UMN798_3765): cyclic AMP receptor protein,catabolite gene activator [K10914]
  zur (UMN798_4600): zinc uptake regulation protein [K09823]
  ribA (UMN798_1800): GTP cyclohydrolase II [K01497; EC 3.5.4.25]
  ribD (UMN798_0459): riboflavin biosynthesis protein RibD [K11752; EC 3.5.4.26, 1.1.1.193]
  UMN798_1667: putative membrane protein [K09936]
  UMN798_3853: putative membrane protein [K09936]
  UMN798_0382: putative outer membrane efflux lipoprotein [K18139]
  yohG (UMN798_2345): putative lipoprotein [K18139]
  mppA (UMN798_1764): periplasmic murein peptide-binding protein MppA [K15580]
  oppA (UMN798_1839): periplasmic oligopeptide-binding protein precursor (OppA) [K15580]
  oppB (UMN798_1838): oligopeptide transport system permease protein (OppB) [K15581]
  oppC (UMN798_1837): oligopeptide transport system permease protein (OppC) [K15582]
  oppD (UMN798_1836): oligopeptide transport ATP-binding protein (OppD) [K15583]
  oppF (UMN798_1835): oligopeptide transport ATP-binding protein (OppF) [K10823]
  UMN798_1303: putative substrate-binding transport protein [K02035]
  UMN798_1304: putative inner membrane transport protein [K02033]
  UMN798_1305: putative inner membrane transport protein [K02034]
  UMN798_1306: putative ABC transport ATP-binding protein [K02031]
  UMN798_1307: putative ABC transport ATP-binding subunit [K02032]
  yidC (UMN798_4176): putative membrane protein [K03217]
  secE (UMN798_4492): preprotein translocase SecE subunit [K03073]
  secG (UMN798_3582): protein-export membrane protein [K03075]
  prlA (UMN798_3719): preprotein translocase subunit [K03076]
  yajC (UMN798_0447): putative membrane protein [K03210]
  secA (UMN798_0149): preprotein translocase SecA subunit [K03070; EC 7.4.2.8]
  ftsY (UMN798_3875): cell division protein [K03110]
  secB (UMN798_4021): protein-export protein SecB [K03071]
  ffh (UMN798_2897): signal recognition particle protein [K03106; EC 3.6.5.4]

Name of this pathway: Quorum sensing - Salmonella enterica subsp. enterica serovar Typhimurium 798
KEGG pathway sef02024
Class: Cellular Processes > Cellular community - prokaryotes

Quorum sensing (QS) is a regulatory system that allows bacteria to share information about cell density and adjust gene expression accordingly. All QS bacteria produce and release chemical signal molecules called autoinducers (AIs) that increase in concentration as a function of cell density. The most commonly studied AIs belong to one of the following three categories: acylated homoserine lactones, also referred to as AI-1, used by Gram-negative bacteria; peptide signals, used by Gram-positive bacteria; and AI-2, used by both Gram-negative and Gram-positive bacteria. QS can be divided into at least 4 steps: production of AIs by the bacterial cell; release of AIs, either actively or passively, into the surrounding environment; recognition of AIs by specific receptors; and leading to changes in gene regulation once they exceed a threshold concentration. The processes controlled by QS include virulence, competence, conjugation, antibiotic production, motility, sporulation, and biofilm formation.
